Thiamine metabolism in Anaerostipes hadrus DSM 3319
Subsystem of AGORA2 Anaerostipes hadrus DSM 3319, a genome-scale metabolic model of Anaerostipes hadrus DSM 3319, version 2.01. It holds 11 reactions and 17 genes.

reaction | equation | compartment | EC | gene rule | PMID
4-amino-2-methyl-5-phosphomethylpyrimidine synthetase | 5-amino-1-(5-phospho-D-ribosyl)imidazole + S-Adenosyl-L-methionine -> 4-Amino-2-methyl-5-phosphomethylpyrimidine + carbon monoxide + 5-Deoxyadenosine + Formate + 2 H+ + L-methionine | cytosol | - | 649757.3.2064_16.peg | -
phosphomethylpyrimidine kinase | 4-Amino-2-methyl-5-phosphomethylpyrimidine + ATP -> 2-Methyl-4-amino-5-hydroxymethylpyrimidine diphosphate + ADP | cytosol | 2.7.4.7 | 649757.3.868_18.peg | -
thiamine-phosphate diphosphorylase | 2-Methyl-4-amino-5-hydroxymethylpyrimidine diphosphate + 4-Methyl-5-(2-phosphoethyl)-thiazole + H+ -> Diphosphate + Thiamin monophosphate | cytosol | 2.5.1.3 | g.32259.CDS.2076 or g.32259.CDS.409 | -
thiamine-phosphate kinase | ATP + Thiamin monophosphate -> ADP + Thiamine diphosphate | cytosol | 2.7.4.16 | g.32259.CDS.1820 | -
Thiamine-phosphate diphosphorylase | 2-Methyl-4-amino-5-hydroxymethylpyrimidine diphosphate + 4-Methyl-5-[2-(phosphonooxy)ethyl]-1,3-thiazole-2-carboxylate + 2 H+ <-> CO2 + Diphosphate + Thiamin monophosphate | cytosol | - | 649757.3.2455_5.peg | -
hydroxyethylthiazole kinase | 4-Methyl-5-(2-hydroxyethyl)-thiazole + ATP -> 4-Methyl-5-(2-phosphoethyl)-thiazole + ADP + H+ | cytosol | 2.7.1.50 | g.32259.CDS.2337 | -
hydroxymethylpyrimidine kinase (ATP) | 4-Amino-5-hydroxymethyl-2-methylpyrimidine + ATP -> 4-Amino-2-methyl-5-phosphomethylpyrimidine + ADP + H+ | cytosol | 2.7.1.49 | g.32259.CDS.889 | -
tRNA uracil 4-sulfurtransferase | Adenylyl-[ThiS protein] + S-sulfanylcysteine-[IscS protein] + NADPH <-> AMP + HS-[IscS protein] + NADP+ + Thiocarboxy-[ThiS protein] | cytosol | - | 649757.3.2569_21.peg | -
Thiazole synthase | 1-deoxy-D-xylulose 5-phosphate + Iminoglycine + Thiocarboxy-[ThiS protein] <-> 2-[(2R,5Z)-2-Carboxy-4-methylthiazol-5(2H)-ylidene]ethyl phosphate + 2 H2O + H+ + [ThiS protein] | cytosol | - | 649757.3.481.peg | -
thiazole phosphate synthesis | ATP + L-cysteine + 1-deoxy-D-xylulose 5-phosphate + L-tyrosine -> 4-Hydroxy-benzyl alcohol + 4-Methyl-5-(2-phosphoethyl)-thiazole + L-alanine + AMP + CO2 + H2O + H+ + Diphosphate | cytosol | - | g.32259.CDS.2529 and g.32259.CDS.47 and (g.32259.CDS.484 or g.32259.CDS.635 or g.32259.CDS.2617) and unknown genes and g.32259.CDS.164 | -
Thiamin Pyrophosphokinase (Ec 2.7.6.2) | ATP + Thiamin -> AMP + H+ + Thiamine diphosphate | cytosol | 2.7.6.2 | g.32259.CDS.1773 | -

Genes: 649757.3.2064_16.peg, 649757.3.481.peg, g.32259.CDS.2337, g.32259.CDS.889, 649757.3.868_18.peg, 649757.3.2569_21.peg, g.32259.CDS.2529, g.32259.CDS.47, g.32259.CDS.484, g.32259.CDS.635, g.32259.CDS.2617, g.32259.CDS.164, g.32259.CDS.1773, g.32259.CDS.1820, g.32259.CDS.2076, g.32259.CDS.409, 649757.3.2455_5.peg